EMBL GEMs Bacteroides graminisolvens DSM 19988 JCM 15093: Alanine and Aspartate Metabolism
Organism: Bacteroides graminisolvens DSM 19988 JCM 15093
8 reactions and 11 genes.
The model file names no subsystems; reactions are grouped by the subsystem or pathway that their identifiers have in BiGG, VMH, KEGG or MetaCyc, so a group may be only a fragment of its pathway.

1. Alanine racemase, EC 5.1.1.1
   L-Alanine <-> D-Alanine  (cytosol)
   Genes: WP_027317831.1

2. L-alanine transaminase, EC 2.6.1.2
   2-Oxoglutarate + L-Alanine <-> L-Glutamate + Pyruvate  (cytosol)
   Genes: WP_024995285.1 or WP_024996144.1

3. Aspartate transaminase, EC 2.6.1.1
   2-Oxoglutarate + L-Aspartate <-> L-Glutamate + Oxaloacetate  (cytosol)
   Genes: WP_024995243.1 or WP_024995657.1 or WP_024996144.1 or WP_024996647.1 or WP_027318304.1

4. E L-alanine-alpha-keto acid aminotransferase, EC 2.6.1.12
   L-Alanine + Oxaloacetate <-> L-Aspartate + Pyruvate  (cytosol)
   Genes: WP_024995429.1

5. Asparagine synthase (glutamine-hydrolysing), EC 6.3.5.4
   L-Aspartate + ATP + L-Glutamine + H2O -> AMP + L-Asparagine + L-Glutamate + H+ + Diphosphate  (cytosol)
   Genes: WP_024995612.1

6. L-asparaginase, EC 3.5.1.38
   L-Asparagine + H2O -> L-Aspartate + Ammonium  (cytosol)
   Genes: WP_024995814.1

7. Asparagine synthetase, EC 6.3.1.1
   L-Aspartate + ATP + Ammonium -> AMP + L-Asparagine + H+ + Diphosphate  (cytosol)
   Genes: WP_024996596.1

8. L-asparaginase, EC 3.5.1.38
   L-Asparagine + H2O -> L-Aspartate + Ammonium  (periplasm)
   Genes: WP_024995814.1

Genes: WP_027317831.1, WP_024995285.1, WP_024996144.1, WP_024995814.1, WP_024995612.1, WP_024996596.1, WP_024995243.1, WP_024995657.1, WP_024996647.1, WP_027318304.1, WP_024995429.1